ModelinRefCondition_dgdg184_6_9_12_15_c (bgoli/cbmpy-dev): Nitrogen metabolism
Organism: an organism or community that the file does not name
5 reactions.
The model file names no subsystems; reactions are grouped by the subsystem or pathway that their identifiers have in BiGG, VMH, KEGG or MetaCyc, so a group may be only a fragment of its pathway.

1. ferredoxin-nitrate reductase (NAR_syn), EC 1.7.7.2
   2 H+ + 2 Reduced ferredoxin + Nitrate → H2O + 2 Oxidized ferredoxin + Nitric acid  (cytosol)

2. Ferredoxin-Nitrite Reductase (NOR_syn), EC 1.7.7.1
   8 H+ + 6 Reduced ferredoxin + Nitric acid → 2 H2O + Ammonium + 6 Oxidized ferredoxin  (cytosol)

3. Cyanate aminohydrolase (CYNTAH), EC 4.2.1.104
   3 H+ + Bicarbonate + Cyanate → 2 CO2 + Ammonium  (cytosol)

4. L-glutamate_ferredoxin oxidoreductase (GLMS_syn), EC 1.4.7.1
   2 H+ + 2-Oxoglutarate + L-Glutamine + 2 Reduced ferredoxin → 2 L-Glutamate + 2 Oxidized ferredoxin  (cytosol)

5. glycine cleavage system, cytosol (GLYCL_2), EC 1.4.4.2, 1.8.1.4, 2.1.2.10
   Nicotinamide adenine dinucleotide - reduced + CO2 + Ammonium + 5,10-Methylenetetrahydrofolate → Nicotinamide adenine dinucleotide + 5,6,7,8-Tetrahydrofolate + Glycine  (cytosol)